Nicotinate and nicotinamide metabolism in Lacticaseibacillus casei
Subsystem of Lactobacillus casei strain W14 (Tjmoutinho/Lactobacillus), a genome-scale metabolic model of Lacticaseibacillus casei. It holds 10 reactions and 9 genes.
The model file names no subsystems; reactions are grouped by the subsystem or pathway that their identifiers have in BiGG, VMH, KEGG or MetaCyc, so a group may be only a fragment of its pathway.

1. N-Ribosylnicotinamide:orthophosphate ribosyltransferase (rxn01646_c), EC 2.4.2.1
   Phosphate + N-Ribosylnicotinamide <=> H+ + Nicotinamide + Ribose 1-phosphate  (cytosol)
   Genes: 1582__SBML_DOTVSBML_DOT__peg_._1867

2. Nicotinamide amidohydrolase (rxn00938_c), EC 3.5.1.19, 3.5.1.4
   H2O + Nicotinamide => NH3 + Niacin  (cytosol)
   Genes: 1582__SBML_DOTVSBML_DOT__peg_._1619

3. Nicotinate D-ribonucleoside:orthophosphate ribosyltransferase (rxn01647_c), EC 2.4.2.1
   Phosphate + Nicotinate D-ribonucleoside <=> H+ + Niacin + Ribose 1-phosphate  (cytosol)
   Genes: 1582__SBML_DOTVSBML_DOT__peg_._1867

4. Nicotinate D-ribonucleotide:diphosphate phosphoribosyltransferase (rxn01265_c), EC 2.4.2.11
   PPi + Nicotinate ribonucleotide <=> PRPP + Niacin  (cytosol)
   Genes: 1582__SBML_DOTVSBML_DOT__peg_._1618 or 1582__SBML_DOTVSBML_DOT__peg_._719

5. Nicotinate-nucleotide:pyrophosphate phosphoribosyltransferase (carboxylating) (rxn02402_c), EC 2.4.2.19
   H+ + PRPP + Quinolinate => CO2 + PPi + Nicotinate ribonucleotide  (cytosol)
   Genes: 1582__SBML_DOTVSBML_DOT__peg_._2614

6. ATP:nicotinamide-nucleotide adenylyltransferase (rxn02155_c), EC 2.7.7.1, 2.7.7.18
   ATP + Nicotinate ribonucleotide <=> PPi + Deamido-NAD  (cytosol)
   Genes: 1582__SBML_DOTVSBML_DOT__peg_._839 or 1582__SBML_DOTVSBML_DOT__peg_._839

7. deamido-NAD+:ammonia ligase (AMP-forming) (rxn00138_c), EC 6.3.1.5, 6.3.5.1
   ATP + NH3 + Deamido-NAD => NAD + PPi + AMP + 2 H+  (cytosol)
   Genes: 1582__SBML_DOTVSBML_DOT__peg_._721

8. ATP:N-ribosylnicotinamide 5'-phosphotransferase (rxn01671_c), EC 2.7.1.22
   ATP + N-Ribosylnicotinamide <=> ADP + H+ + Nicotinamide ribonucleotide  (cytosol)
   Genes: 1582__SBML_DOTVSBML_DOT__peg_._962

9. ATP:nicotinamide-nucleotide adenylyltransferase (rxn00105_c), EC 2.7.7.1, 2.7.7.18
   ATP + Nicotinamide ribonucleotide <=> NAD + PPi  (cytosol)
   Genes: 1582__SBML_DOTVSBML_DOT__peg_._839

10. ATP:NAD+ 2'-phosphotransferase (rxn00077_c), EC 2.7.1.23
   ATP + NAD <=> NADP + ADP + H+  (cytosol)
   Genes: 1582__SBML_DOTVSBML_DOT__peg_._1203